Phosphonate and phosphinate metabolism in Geodermatophilus obscurus (strain ATCC 25078 / DSM 43160 / JCM 3152 / G-20)
Subsystem of Path2Models BMID000000141838, a genome-scale metabolic model of Geodermatophilus obscurus (strain ATCC 25078 / DSM 43160 / JCM 3152 / G-20). It holds 11 reactions and 5 genes.
The model assigns no subsystems; reactions are grouped by the KEGG pathway of their KEGG reaction, so a group may be only a fragment of its pathway. Arrows are two-way because the pipeline did not curate directions.

1. acetyl-CoA:demethylphosphinothricin N-acetyltransferase (MNXR18463_i), EC 2.3.1.-
   H(+) + CoA + N-acetyl demethylphosphinothricin ⇌ acetyl-CoA(4-) + demethyl-phosphinothricin  (intracellular)
   Genes: Gobs_2224 or Gobs_4724 or MetaCyc_GI00_2252_MONOMER

2. acetyl-CoA:phosphinopyruvate C-acetyltransferase (thioester-hydrolysing, carboxymethyl forming) (MNXR18462_i)
   H2O + acetyl-CoA(4-) + 3-[hydroxy(oxido)phosphoranyl]pyruvate(2-) ⇌ H(+) + CoA + phosphinomethylmalate  (intracellular)

3. R04249 (MNXR15610_i), EC 1.1.99.-
   (2-aminoethyl)phosphonic acid zwitterion ⇌ 1-hydroxy-2-aminoethylphosphonic acid  (intracellular)
   Genes: Gobs_3840

4. N-acetylbialaphos amidohydrolase (MNXR18468_i), EC 3.1.1.-
   H2O + N-acetyl-phophinothricin tripeptide ⇌ acetate + phophinothricin tripeptide  (intracellular)

5. CTP:phosphonoformate cytidylyltransferase (MNXR18459_i)
   H(+) + diphosphate(3-) + CMP-5'-phosphonoformate ⇌ H(+) + phosphonatoformate + CTP(3-)  (intracellular)

6. R08864 (MNXR60973_i), EC 1.13.11.72
   H(+) + formate + hydroxymethylphosphonate ⇌ 2-hydroxyethylphosphonate + dioxygen  (intracellular)

7. 2-hydroxyethylphosphonate:NAD+ oxidoreductase (MNXR9097_i), EC 1.1.1.309
   H(+) + NADH(2-) + phosphonoacetaldehyde ⇌ 2-hydroxyethylphosphonate + NAD(+)  (intracellular)

8. phosphoenolpyruvate 2,3-phosphonomutase (MNXR57192_i), EC 5.4.2.9
   H(+) + phosphoenolpyruvate ⇌ 3-phosphonatopyruvate  (intracellular)

9. 3-phosphonopyruvate carboxy-lyase (MNXR57226_i), EC 4.1.1.82
   H(+) + CO(2) + phosphonoacetaldehyde ⇌ 2 H(+) + 3-phosphonatopyruvate  (intracellular)

10. 1-carboxyvinyl carboxyphosphonate phosphorylmutase (MNXR18460_i), EC 2.7.8.23
   1-carboxylatovinyl carboxylatophosphonate(3-) ⇌ carboxyphosphinopyruvate  (intracellular)
   Genes: MetaCyc_GI00_1620_MONOMER

11. carboxyphosphonopyruvate carboxy-lyase (MNXR18461_i), EC 2.7.8.23
   H(+) + carboxyphosphinopyruvate ⇌ CO(2) + 3-[hydroxy(oxido)phosphoranyl]pyruvate(2-)  (intracellular)
   Genes: MetaCyc_GI00_1620_MONOMER

Genes: Gobs_2224, Gobs_4724, MetaCyc_GI00_2252_MONOMER, Gobs_3840, MetaCyc_GI00_1620_MONOMER